Butanoate metabolism in Alloprevotella rava F0323
Subsystem of EMBL GEMs Alloprevotella rava F0323, a genome-scale metabolic model of Alloprevotella rava F0323. It holds 3 reactions and 2 genes.
The model file names no subsystems; reactions are grouped by the subsystem or pathway that their identifiers have in BiGG, VMH, KEGG or MetaCyc, so a group may be only a fragment of its pathway.

- ATP + Butyrate (n-C4:0) => ADP + Butanoyl phosphate in the cytosol. Butyrate kinase (EC 2.7.2.7), encoded by WP_009347950.1.
- Butanoyl-CoA + Phosphate <=> CoA + Butanoyl phosphate in the cytosol. Phosphate butyryltransferase (EC 2.3.1.19), encoded by WP_009347951.1.
- CO2 + H2O <=> H+ + Bicarbonate in the cytosol. HCO3 equilibration reaction (EC 4.2.1.1), spontaneous (no gene).

Genes: WP_009347950.1, WP_009347951.1